# De Novo Triacylglycerol Biosynthesis TG(20:3(5Z,8Z,11Z)/22:1(13Z)/22:5(7Z,10Z,13Z,16Z,19Z)) (SMP0076664, PW077680)

Organism: Bos taurus
Category: Metabolic

## Summary
A triglyceride (TG, triacylglycerol, TAG, or triacylglyceride) is an ester derived from glycerol and three fatty acids. Triglycerides are the main constituents of body fat in humans and other animals, as well as vegetable fat. They are also present in the blood to enable the bidirectional transference of adipose fat and blood glucose from the liver, and are a major component of human skin oils (Wikipedia). De novo biosynthesis of triglycerides is also known as the phosphatidic acid pathway, and it is mainly associated with the liver and adipose tissue. All membrane-localized enzymes are coloured dark green in the image. First, dihydroxyacetone phosphate (or glycerone phosphate) from glycolysis is used by the cytosolic enzyme glycerol-3-phosphate dehydrogenase [NAD(+)] to synthesize sn-glycerol 3-phosphate. Second, the mitochondrial outer membrane enzyme glycerol-3-phosphate acyltransferase esterifies an acyl-group to the sn-1 position of sn-glycerol 3-phosphate to form 1-acyl-sn-glycerol 3-phosphate (lysophosphatidic acid or LPA). The next three steps are localized to the endoplasmic reticulum membrane. The enzyme 1-acyl-sn-glycerol-3-phosphate acyltransferase converts LPA into phosphatidic acid (1,2-diacyl-sn-glycerol 3-phosphate) by esterifying an acyl-group to the sn-2 position of the glycerol backbone. Next, magnesium-dependent phosphatidate phosphatase catalyzes the conversion of phosphatidic acid into diacylglycerol. Last, the enzyme diacylglycerol O-acyltransferase synthesizes triacylglycerol from diacylglycerol and a fatty acyl-CoA.

## Reactions and transport
1. NADH + Dihydroxyacetone phosphate + Hydrogen Ion => NAD + Glycerol 3-phosphate; catalysed by Glycerol-3-phosphate dehydrogenase [NAD(+)], cytoplasmic (GPD1)
2. Meadoyl-CoA + Glycerol 3-phosphate => Coenzyme A + LPA(20:3(5Z,8Z,11Z)/0:0); catalysed by Dihydroxyacetone phosphate acyltransferase (GNPAT)
3. Transport: LPA(20:3(5Z,8Z,11Z)/0:0) [Mitochondrial Outer Membrane] => LPA(20:3(5Z,8Z,11Z)/0:0) [Endoplasmic Reticulum Membrane]
4. LPA(20:3(5Z,8Z,11Z)/0:0) + Erucoyl-CoA => Coenzyme A + PA(20:3(5Z,8Z,11Z)/22:1(13Z)); catalysed by 1-acyl-sn-glycerol-3-phosphate acyltransferase alpha (AGPAT1)
5. Water + PA(20:3(5Z,8Z,11Z)/22:1(13Z)) => Phosphate + DG(20:3(5Z,8Z,11Z)/22:1(13Z)/0:0); catalysed by Lipin 1 (LPIN1)
6. Clupanodonoyl-CoA + DG(20:3(5Z,8Z,11Z)/22:1(13Z)/0:0) => TG(20:3(5Z,8Z,11Z)/22:1(13Z)/22:5(7Z,10Z,13Z,16Z,19Z)) + Coenzyme A; catalysed by Diacylglycerol O-acyltransferase 1 (DGAT1)

## Linked pathways
Glycolysis via Dihydroxyacetone phosphate

## Proteins
Glycerol-3-phosphate dehydrogenase [NAD(+)], cytoplasmic (GPD1, Q5EA88); Dihydroxyacetone phosphate acyltransferase (GNPAT, A4IF87); Lipin 1 (LPIN1, E1BPE8); Diacylglycerol O-acyltransferase 1 (DGAT1, Q8MK44); 1-acyl-sn-glycerol-3-phosphate acyltransferase alpha (AGPAT1, Q95JH2)

## Metabolites
Clupanodonoyl-CoA; Coenzyme A; DG(20:3(5Z,8Z,11Z)/22:1(13Z)/0:0); Dihydroxyacetone phosphate; Erucoyl-CoA; Glycerol 3-phosphate; Hydrogen Ion; LPA(20:3(5Z,8Z,11Z)/0:0); Meadoyl-CoA; NAD; NADH; PA(20:3(5Z,8Z,11Z)/22:1(13Z)); Phosphate; TG(20:3(5Z,8Z,11Z)/22:1(13Z)/22:5(7Z,10Z,13Z,16Z,19Z)); Water